1415775.6 (emmamglass/Bacterial_Pathogens_GENRE_Database): Phenylalanine, tyrosine and tryptophan biosynthesis
Organism: Clostridium baratii str. Sullivan
17 reactions and 21 genes.
The model file names no subsystems; reactions are grouped by the subsystem or pathway that their identifiers have in BiGG, VMH, KEGG or MetaCyc, so a group may be only a fragment of its pathway.
Identifiers like cbv:U729_419 are KEGG genes, often of other species, which seem to stand in for this genome's matching genes.

reaction | equation | compartment | EC | gene rule | PMID
rxn27110_c: Shikimate 5-Dehydrogenase | Shikimate + NADP <=> 3-Dehydroshikimate + NADPH + H+ | cytosol | 1.1.1.25, 1.1.1.282 | cbv:U729_419 or fpla:A4U99_01790 | -
rxn30580_c: 3-DEHYDROQUINATE-DEHYDRATASE-RXN | 5-Dehydroquinate <=> H2O + 3-Dehydroshikimate | cytosol | 4.2.1.10 | cbv:U729_417 | -
rxn33281_c: (1S,2R)-1-C-(Indol-3-Yl)Glycerol 3-Phosphate D-Glyceraldehyde-3-Phosphate-Lyase | Indoleglycerol phosphate <=> indol + Glyceraldehyde3-phosphate | cytosol | 4.1.2.8, 4.2.1.20 | cbv:U729_2513 | -
rxn30979_c: L-Serine hydro-lyase (adding indoleglycerol-phosphate) | L-Serine + indol => L-Tryptophan + H2O | cytosol | 4.2.1.122, 4.2.1.20 | cbv:U729_2513 | -
rxn19253_c: L-Arogenate hydro-lyase (decarboxylating) | Pretyrosine + H+ => L-Phenylalanine + H2O + CO2 | cytosol | 4.2.1.51, 4.2.1.91 | bbay:A4V04_08065 or bop:AXW83_19590 or sew:SeSA_A0714 or cbv:U729_420 | -
rxn38069_c: Dahpsyn-Rxn.N | H2O + Phosphoenolpyruvate + D-Erythrose4-phosphate => DAHP + Phosphate | cytosol | 2.5.1.54, 4.1.2.15 | cbv:U729_416 or cbv:U729_424 | -
rxn32559_c: 3-Dehydroquinate-Synthase-Rxn.D | DAHP => Phosphate + 5-Dehydroquinate | cytosol | 4.2.3.4 | cbv:U729_423 | -
rxn38710_c: ATP:shikimate 3-phosphotransferase | ATP + Shikimate <=> ADP + H+ + 3-phosphoshikimate | cytosol | 2.7.1.71 | cbv:U729_418 or tbi:Tbis_2209 | -
rxn33166_c: 3-Phosphoshikimate 1-Carboxyvinyltransferase | Phosphoenolpyruvate + 3-phosphoshikimate => 5-O--1-Carboxyvinyl-3-phosphoshikimate + Phosphate | cytosol | 2.5.1.19 | cbv:U729_422 | -
rxn32460_c: Chorismate Synthase | 5-O--1-Carboxyvinyl-3-phosphoshikimate => Phosphate + Chorismate | cytosol | 4.2.3.5 | cbv:U729_421 | -
rxn33299_c: Chorismate Mutase | Chorismate => Prephenate | cytosol | 5.4.99.5 | cbv:U729_1847 or cbv:U729_1212 or cbv:U729_420 | -
rxn33346_c: Prephenate Dehydratase | Prephenate + H+ => Phenylpyruvate + H2O + CO2 | cytosol | 4.2.1.51, 4.2.1.91 | bbay:A4V04_08065 or bop:AXW83_19590 or sew:SeSA_A0714 or cbv:U729_420 | -
rxn33078_c: Prephenate Dehydrogenase | NAD + Prephenate => NADH + CO2 + p-hydroxyphenylpyruvate | cytosol | 1.3.1.12 | cbv:U729_415 | -
rxn37694_c: L-arogenate:2-oxoglutarate aminotransferase | Oxaloacetate + Pretyrosine <=> L-Aspartate + Prephenate | cytosol | 2.6.1.57, 2.6.1.78 | mdv:C5Q96_00430 | -
rxn38043_c: ANS | L-Glutamine + Chorismate => Anthranilate + Pyruvate + L-Glutamate + H+ | cytosol | 4.1.3.27 | bba:Bd0234 | -
rxn38274_c: ANPRT | Anthranilate + PRPP => N-5-phosphoribosyl-anthranilate + PPi + H+ | cytosol | 2.4.2.18 | daa:AKL17_1428 | -
rxn32242_c: Chorismate Pyruvate-Lyase (Amino-Accepting; Anthranilate-Forming) | NH3 + Chorismate => H2O + Pyruvate + H+ + Anthranilate | cytosol | 4.1.3.27 | bba:Bd0234 | -

Genes: cbv:U729_419, fpla:A4U99_01790, cbv:U729_422, cbv:U729_2513, bbay:A4V04_08065, bop:AXW83_19590, sew:SeSA_A0714, cbv:U729_420, cbv:U729_1847, cbv:U729_1212, bba:Bd0234, cbv:U729_417, cbv:U729_416, cbv:U729_424, cbv:U729_415, daa:AKL17_1428, cbv:U729_423, cbv:U729_418, tbi:Tbis_2209, cbv:U729_421, mdv:C5Q96_00430